# Biosynthesis of various siderophores - Lysinibacillus sp. Ag94
KEGG pathway lyq00975
Organism: Lysinibacillus sp. Ag94 (Prokaryotes > Bacteria > Bacilli > Lysinibacillus)
Genes are placed on KEGG's reference pathway by orthology. The organism may not use every step.
Only part of this genome's gene assignments is listed here.
Class: Metabolism > Biosynthesis of other secondary metabolites

## Genes
MY533_09145: siderophore biosynthesis protein [K24108; EC 6.3.2.-]
asbD (MY533_09160): aryl carrier protein AsbD [K24111]

## Modules complete in this genome
Petrobactin biosynthesis, spermidine => petrobactin (M01060)
